Transport, extracellular in Homo sapiens (part 8 of 12)
Subsystem of Recon4_OVCA (SysBioChalmers/EnzymeConstrained_humanModels), a genome-scale metabolic model of Homo sapiens. It holds 2208 reactions and 335 genes.

1325. HMR 0019 (HMR_0019)
   cholesterol-ester pool [extracellular] => cholesterol-ester pool [lysosome]
   Genes: SCARB1

1326. HMR 0164 (HMR_0164)
   valeric acid [extracellular] <=> valeric acid [cytosol]
   Genes: SLC27A6 or FABP3 or SLC27A1 or CD36 or SLC27A3 or FABP2 or FABP1 or FABP7 or FABP5 or SLC27A4 or FABP6 or FABP4 or FABP9

1327. HMR 0167 (HMR_0167)
   hexanoic acid [extracellular] <=> hexanoic acid [cytosol]
   Genes: SLC27A6 or FABP3 or SLC27A1 or CD36 or SLC27A3 or FABP2 or FABP1 or FABP7 or FABP5 or SLC27A4 or FABP6 or FABP4 or FABP9

1328. HMR 0170 (HMR_0170)
   heptylic acid [extracellular] <=> heptylic acid [cytosol]
   Genes: SLC27A6 or FABP3 or SLC27A1 or CD36 or SLC27A3 or FABP2 or FABP1 or FABP7 or FABP5 or SLC27A4 or FABP6 or FABP4 or FABP9

1329. HMR_0173
   octanoic acid [extracellular] <=> octanoic acid [cytosol]
   Genes: SLC27A6 or FABP3 or SLC27A1 or CD36 or SLC27A3 or FABP2 or FABP1 or FABP7 or FABP5 or SLC27A4 or FABP6 or FABP4 or FABP9

1330. HMR 0176 (HMR_0176)
   nonanoic acid [extracellular] <=> nonanoic acid [cytosol]
   Genes: SLC27A6 or FABP3 or SLC27A1 or CD36 or SLC27A3 or FABP2 or FABP1 or FABP7 or FABP5 or SLC27A4 or FABP6 or FABP4 or FABP9

1331. HMR 0183 (HMR_0183)
   undecylic acid [extracellular] <=> undecylic acid [cytosol]
   Genes: SLC27A6 or FABP3 or SLC27A1 or CD36 or SLC27A3 or FABP2 or FABP1 or FABP7 or FABP5 or SLC27A4 or FABP6 or FABP4 or FABP9

1332. HMR_0440
   phytanic acid [extracellular] => phytanic acid [cytosol]

1333. HMR_0470
   ATP [cytosol] + bile-PC pool [cytosol] + H2O [cytosol] => ADP [cytosol] + bile-PC pool [extracellular] + Pi [cytosol]
   Genes: ABCB4

1334. HMR_0476
   ATP [cytosol] + H2O [cytosol] + PC-LD pool [cytosol] => ADP [cytosol] + PC-LD pool [extracellular] + Pi [cytosol]
   Genes: ABCB4 or ABCA1

1335. HMR 0770 (HMR_0770)
   glucosylceramide pool [cytosol] <=> glucosylceramide pool [extracellular]
   Genes: GLTP

1336. HMR_1911
   ATP [cytosol] + cholesterol [cytosol] + H2O [cytosol] => ADP [cytosol] + cholesterol [extracellular] + Pi [cytosol]
   Genes: ABCG5 or ABCG8 or ABCG1 or ABCA1

1337. HMR_1919, EC 2.8.2.2
   cholesterol + PAPS => cholesterol-sulfate + PAP  (cytosol)
   Genes: SULT2B1

1338. HMR_3858
   D-lactate [extracellular] + H+ [extracellular] => D-lactate [cytosol] + H+ [cytosol]
   Genes: SLC16A8 or SLC16A6 or SLC16A7 or SLC16A3 or SLC16A1 or SLC16A4 or SLC16A5

1339. HMR_3959
   O2- [cytosol] <=> O2- [extracellular]

1340. HMR_4721
   Na+ [extracellular] + pantothenate [extracellular] => Na+ [cytosol] + pantothenate [cytosol]
   Genes: SLC5A6

1341. HMR_4873
   NH3 [cytosol] <=> NH3 [extracellular]
   Genes: RHAG

1342. HMR_4885
   H2O [cytosol] <=> H2O [extracellular]
   Genes: AQP6 or SLC5A1 or AQP8 or AQP10 or AQP5 or AQP7 or AQP3 or AQP2 or AQP4 or AQP1

1343. HMR_4910
   3 Na+ [extracellular] + Pi [extracellular] => 3 Na+ [cytosol] + Pi [cytosol]
   Genes: SLC17A3 or SLC17A4 or SLC34A2

1344. HMR_4911
   3 Na+ [extracellular] + 2 Pi [extracellular] => 3 Na+ [cytosol] + 2 Pi [cytosol]
   Genes: SLC20A1 or SLC20A2

1345. HMR_4912
   2 Na+ [extracellular] + Pi [extracellular] => 2 Na+ [cytosol] + Pi [cytosol]
   Genes: SLC20A1 or SLC20A2 or SLC34A3

1346. HMR_4938
   3 Na+ [extracellular] + succinate [extracellular] => 3 Na+ [cytosol] + succinate [cytosol]
   Genes: SLC13A3

1347. HMR_4939
   2 Na+ [extracellular] + succinate [extracellular] => 2 Na+ [cytosol] + succinate [cytosol]
   Genes: SLC13A2

1348. HMR_4947
   UTP [cytosol] <=> UTP [extracellular]

1349. HMR_4994
   spermidine [cytosol] <=> spermidine [extracellular]
   Genes: SLC22A1

1350. HMR_4996
   glucosamine [extracellular] => glucosamine [cytosol]
   Genes: SLC2A1 or SLC2A4

1351. HMR_5021
   ascorbate [extracellular] + Na+ [extracellular] => ascorbate [cytosol] + Na+ [cytosol]
   Genes: SLC23A2 or SLC23A1

1352. HMR_5023
   NH4+ [cytosol] <=> NH4+ [extracellular]
   Genes: RHAG

1353. HMR_5206
   apoA1 [cytosol] <=> apoA1 [extracellular]

1354. HMR_5237
   LDL remnant [extracellular] => LDL remnant [lysosome]

1355. HMR_5246
   chylomicron remnant [extracellular] => chylomicron remnant [lysosome]
   Genes: LDLR

1356. HMR_5295, EC 3.6.3.9
   ATP [cytosol] + H2O [cytosol] + K+ [extracellular] + Na+ [cytosol] => ADP [cytosol] + K+ [cytosol] + Na+ [extracellular] + Pi [cytosol]
   Genes: ATP1A2 or ATP1A3 or ATP1B2 or ATP1A4 or ATP1A1

1357. HMR_5303
   ATP [cytosol] <=> ATP [extracellular]

1358. HMR_5328
   aspartate [extracellular] + Na+ [extracellular] => aspartate [cytosol] + Na+ [cytosol]
   Genes: SLC1A3 or SLC1A6 or SLC1A1 or SLC1A2 or SLC25A20

1359. HMR_5413
   H+ [extracellular] + Pi [extracellular] => H+ [cytosol] + Pi [cytosol]
   Genes: SLC20A1 or SLC20A2

1360. HMR_5429
   ATP [cytosol] + H2O [cytosol] + 2 K+ [extracellular] + 3 Na+ [cytosol] => ADP [cytosol] + 2 K+ [cytosol] + 3 Na+ [extracellular] + Pi [cytosol]
   Genes: ATP1A2 or ATP1A3 or ATP1A4 or ATP1B1 or ATP1A1

1361. HMR_5430
   H+ [cytosol] + Na+ [extracellular] => H+ [extracellular] + Na+ [cytosol]
   Genes: SLC9A3 or SLC9A1 or SLC9A2 or SLC9A5 or SLC9A4 or SLC9A9

1362. HMR_5435
   2 Na+ [extracellular] + taurolithocholate [extracellular] => 2 Na+ [cytosol] + taurolithocholate [cytosol]
   Genes: SLC10A1

1363. HMR_5436
   glycolithocholate [extracellular] + 2 Na+ [extracellular] => glycolithocholate [cytosol] + 2 Na+ [cytosol]
   Genes: SLC10A1

1364. HMR_5437
   2 Na+ [extracellular] + tauroursodeoxycholate [extracellular] => 2 Na+ [cytosol] + tauroursodeoxycholate [cytosol]
   Genes: SLC10A1

1365. HMR_5438
   glycoursodeoxycholate [extracellular] + 2 Na+ [extracellular] => glycoursodeoxycholate [cytosol] + 2 Na+ [cytosol]
   Genes: SLC10A1

1366. HMR_5447
   aspartate [extracellular] + H+ [extracellular] + K+ [cytosol] + 3 Na+ [extracellular] => aspartate [cytosol] + H+ [cytosol] + K+ [extracellular] + 3 Na+ [cytosol]
   Genes: SLC1A3 or SLC1A6 or SLC1A1 or SLC1A2 or SLC1A7

1367. HMR_5451
   2 Na+ [extracellular] + taurine [extracellular] => 2 Na+ [cytosol] + taurine [cytosol]
   Genes: SLC6A6

1368. HMR_5994
   citrate [extracellular] + Na+ [extracellular] => citrate [cytosol] + Na+ [cytosol]
   Genes: SLC13A2 or SLC13A5

1369. HMR_5995
   citrate [extracellular] + 2 Na+ [extracellular] => citrate [cytosol] + 2 Na+ [cytosol]
   Genes: SLC13A2

1370. HMR_5996
   citrate [extracellular] + 3 Na+ [extracellular] => citrate [cytosol] + 3 Na+ [cytosol]
   Genes: SLC7A6 or SLC13A3

1371. HMR_5997
   citrate [extracellular] + 4 Na+ [extracellular] => citrate [cytosol] + 4 Na+ [cytosol]
   Genes: SLC13A5

1372. HMR_6059
   H+ [extracellular] + thiamin [extracellular] => H+ [cytosol] + thiamin [cytosol]
   Genes: SLC19A2 or SLC19A3

1373. Thiamine Transport in via Proton Antiport (THMt3)
   H+ [cytosol] + thiamin [extracellular] <=> H+ [extracellular] + thiamin [cytosol]
   Genes: SLC19A2 or SLC19A3

1374. HMR_6247
   prostaglandin F2alpha [extracellular] => prostaglandin F2alpha [cytosol]
   Genes: SLC22A3 or SLCO2A1 or SLC22A1

1375. HMR_6266
   prostaglandin D2 [extracellular] => prostaglandin D2 [cytosol]
   Genes: SLCO2A1

1376. HMR_6275
   ascorbate [extracellular] + 2 Na+ [extracellular] => ascorbate [cytosol] + 2 Na+ [cytosol]
   Genes: SLC23A2 or SLC23A1

1377. HMR_6406
   ATP [cytosol] + H2O [cytosol] + lipoic acid [extracellular] + 2 Na+ [extracellular] => ADP [cytosol] + lipoic acid [cytosol] + 2 Na+ [cytosol] + Pi [cytosol]
   Genes: SLC5A6

1378. HMR_6439
   gamma-tocotrienol [extracellular] => gamma-tocotrienol [cytosol]

1379. HMR_6462
   gamma-tocopherol [cytosol] <=> gamma-tocopherol [extracellular]

1380. HMR_6512
   FAD [cytosol] <=> FAD [extracellular]
   Genes: MTREX or PHPT1 or MTMR1 or PLPP1 or TRNT1 or MTMR2 or SGPP1 or MTMR6 or PLPP2 or PLPP3 or SGPP2

1381. HMR_6516
   hydrogen-cyanide [cytosol] <=> hydrogen-cyanide [extracellular]

1382. HMR_7109
   benzo[a]pyrene [extracellular] => benzo[a]pyrene [cytosol]

1383. HMR_7111
   naphthalene [extracellular] => naphthalene [cytosol]

1384. HMR_7113
   aflatoxin B1 [extracellular] => aflatoxin B1 [cytosol]

1385. HMR_7115
   trichloroethene [extracellular] => trichloroethene [cytosol]

1386. HMR_7117
   bromobenzene [extracellular] => bromobenzene [cytosol]

1387. HMR_7119
   7,12-dimethylbenz[a]anthracene [extracellular] => 7,12-dimethylbenz[a]anthracene [cytosol]

1388. HMR_7121
   4-(n-nitrosomethylamino)-1-(3-pyridyl)-1-butanone [extracellular] => 4-(n-nitrosomethylamino)-1-(3-pyridyl)-1-butanone [cytosol]

1389. HMR_7123
   1-nitronaphthalene [extracellular] => 1-nitronaphthalene [cytosol]

1390. HMR_7125
   1,1-dichloroethylene [extracellular] => 1,1-dichloroethylene [cytosol]

1391. HMR_7127
   1,2-dibromoethane [extracellular] => 1,2-dibromoethane [cytosol]

1392. HMR_7223
   heparan sulfate proteoglycan [Golgi apparatus] => heparan sulfate proteoglycan [extracellular]

1393. HMR_7499
   chondroitin sulfate A (GalNAc4S-GlcA) proteoglycan [Golgi apparatus] => chondroitin sulfate A (GalNAc4S-GlcA) proteoglycan [extracellular]
   Genes: SLC29A2

1394. HMR_7568, EC 2.4.1.212
   UDP-glucuronate [cytosol] + UDP-N-acetylglucosamine [cytosol] => hyaluronan biosynthesis, precursor 1 [extracellular] + 2 UDP [cytosol]
   Genes: HAS3 or HAS1 or HAS2

1395. HMR_7569, EC 2.4.1.212
   hyaluronan biosynthesis, precursor 1 [extracellular] + UDP-glucuronate [cytosol] + UDP-N-acetylglucosamine [cytosol] => hyaluronate [extracellular] + 2 UDP [cytosol]
   Genes: HAS3 or HAS1 or HAS2

1396. HMR_7583
   n2m2nmasn [Golgi apparatus] <=> n2m2nmasn [extracellular]

1397. HMR_7634
   3 5-hydroxy-L-tryptophan [cytosol] + 2 ATP [cytosol] + 2 H2O [cytosol] => 3 5-hydroxy-L-tryptophan [extracellular] + 2 ADP [cytosol] + 2 Pi [cytosol]
   Genes: SLC18A1 or SLC18A2

1398. HMR_7635
   3 adrenaline [cytosol] + 2 ATP [cytosol] + 2 H2O [cytosol] => 2 ADP [cytosol] + 3 adrenaline [extracellular] + 2 Pi [cytosol]
   Genes: SLC18A1 or SLC18A2

1399. HMR_9192
   adrenaline [cytosol] <=> adrenaline [extracellular]
   Genes: SLC29A4 or SLC22A1

1400. HMR_7639
   D-aspartate [extracellular] + H+ [extracellular] + K+ [cytosol] + 3 Na+ [extracellular] => D-aspartate [cytosol] + H+ [cytosol] + K+ [extracellular] + 3 Na+ [cytosol]
   Genes: SLC1A3 or SLC1A6 or SLC1A1 or SLC1A2 or SLC1A7

1401. HMR_7666
   biotin [extracellular] + H+ [extracellular] => biotin [cytosol] + H+ [cytosol]
   Genes: SLC16A1

1402. HMR_7667
   ATP [cytosol] + biotin [extracellular] + H2O [cytosol] + 2 Na+ [extracellular] => ADP [cytosol] + biotin [cytosol] + 2 Na+ [cytosol] + Pi [cytosol]
   Genes: SLC5A6

1403. HMR_7680
   cys-gly [extracellular] + 2 H+ [extracellular] => cys-gly [cytosol] + 2 H+ [cytosol]
   Genes: SLC15A1 or SLC15A2

1404. HMR_7691
   ATP [cytosol] + cAMP [cytosol] + H2O [cytosol] => ADP [cytosol] + cAMP [extracellular] + Pi [cytosol]
   Genes: ABCC5 or ABCC4

1405. HMR_7692
   ATP [cytosol] + cGMP [cytosol] + H2O [cytosol] => ADP [cytosol] + cGMP [extracellular] + Pi [cytosol]
   Genes: ABCC5 or ABCC4

1406. HMR 7898 (HMR_7898)
   ITP [cytosol] <=> ITP [extracellular]

1407. HMR 7900 (HMR_7900)
   dITP [cytosol] <=> dITP [extracellular]

1408. HMR_7904
   Na+ [extracellular] + selenate [extracellular] => Na+ [cytosol] + selenate [cytosol]
   Genes: SLC13A1

1409. HMR_7964
   ATP [cytosol] + estrone-glucuronide [cytosol] + H2O [cytosol] => ADP [cytosol] + estrone-glucuronide [extracellular] + Pi [cytosol]
   Genes: ABCC3

1410. HMR_7967
   androsterone-glucuronide [cytosol] + ATP [cytosol] + H2O [cytosol] => ADP [cytosol] + androsterone-glucuronide [extracellular] + Pi [cytosol]
   Genes: ABCC1

1411. HMR_7982
   ATP [cytosol] + etiocholan-3alpha-ol-17-one 3-glucuronide [cytosol] + H2O [cytosol] => ADP [cytosol] + etiocholan-3alpha-ol-17-one 3-glucuronide [extracellular] + Pi [cytosol]
   Genes: ABCC1

1412. HMR_7986
   16-glucuronide-estriol [cytosol] + ATP [cytosol] + H2O [cytosol] => 16-glucuronide-estriol [extracellular] + ADP [cytosol] + Pi [cytosol]
   Genes: ABCC1

1413. HMR_7990
   5alpha-dihydrotestosterone-glucuronide [cytosol] + ATP [cytosol] + H2O [cytosol] => 5alpha-dihydrotestosterone-glucuronide [extracellular] + ADP [cytosol] + Pi [cytosol]
   Genes: ABCC1

1414. HMR_7994
   vitamin D2 [cytosol] <=> vitamin D2 [extracellular]

1415. HMR_8039
   coumarin [cytosol] <=> coumarin [extracellular]

1416. HMR_8042
   antipyrine [cytosol] <=> antipyrine [extracellular]

1417. HMR_8048
   paclitaxel [cytosol] <=> paclitaxel [extracellular]

1418. HMR_8057
   ebastine [cytosol] <=> ebastine [extracellular]

1419. HMR_8225
   acetyl-CoA [cytosol] <=> acetyl-CoA [Golgi apparatus]
   Genes: SLC33A1

1420. HMR_8340
   L-arabinose [cytosol] <=> L-arabinose [extracellular]

1421. HMR_8364
   acetone [extracellular] + H+ [extracellular] => acetone [cytosol] + H+ [cytosol]
   Genes: SLC16A7 or SLC16A3 or SLC16A1

1422. HMR 8374 (HMR_8374)
   chitin-component [cytosol] <=> chitin-component [extracellular]

1423. HMR_8429
   creatine [extracellular] + 2 Na+ [extracellular] => creatine [cytosol] + 2 Na+ [cytosol]
   Genes: SLC6A8

1424. HMR 8567 (HMR_8567)
   maltodecaose [cytosol] <=> maltodecaose [extracellular]

1425. HMR_8595
   limonene [cytosol] <=> limonene [extracellular]

1426. HMR_8612
   aquacob(III)alamin [extracellular] => aquacob(III)alamin [cytosol]

1427. HMR_8760
   D-tagatose [extracellular] => D-tagatose [cytosol]

1428. HMR_8850
   ATP [cytosol] + H2O [cytosol] + testosterone glucuronide [cytosol] => ADP [cytosol] + Pi [cytosol] + testosterone glucuronide [extracellular]
   Genes: ABCC1

1429. HMR_8889
   betaine [extracellular] + 2 Na+ [extracellular] => betaine [cytosol] + 2 Na+ [cytosol]
   Genes: SLC6A12

1430. HMR_8892, EC 3.6.3.10
   ATP [cytosol] + H2O [cytosol] + K+ [extracellular] => ADP [cytosol] + K+ [cytosol] + Pi [cytosol]
   Genes: ATP12A or ATP4A or ATP4B

1431. HMR_8925
   Na+ [extracellular] + NH3 [cytosol] => Na+ [cytosol] + NH3 [extracellular]
   Genes: SLC9A3 or SLC9A1 or SLC9A2

1432. HMR_8930
   ATP [cytosol] + H2O [cytosol] + 2 Na+ [extracellular] + pantothenate [extracellular] => ADP [cytosol] + 2 Na+ [cytosol] + pantothenate [cytosol] + Pi [cytosol]
   Genes: SLC5A6

1433. HMR_9173
   XTP [cytosol] <=> XTP [extracellular]

1434. HMR 9178 (HMR_9178)
   etiocholanolone [cytosol] <=> etiocholanolone [extracellular]

1435. HMR_9183
   ADP-glucose [cytosol] <=> ADP-glucose [extracellular]

1436. HMR 9184 (HMR_9184)
   ADP-mannose [cytosol] <=> ADP-mannose [extracellular]

1437. HMR 9185 (HMR_9185)
   D-ribulose [cytosol] <=> D-ribulose [extracellular]

1438. HMR_9607
   2 Na+ [extracellular] + pantothenate [extracellular] => 2 Na+ [cytosol] + pantothenate [cytosol]
   Genes: SLC5A6

1439. HMR 9608 (HMR_9608)
   lipoic acid [extracellular] + 2 Na+ [extracellular] => lipoic acid [cytosol] + 2 Na+ [cytosol]
   Genes: SLC5A6

1440. HMR 9609 (HMR_9609)
   biotin [extracellular] + 2 Na+ [extracellular] => biotin [cytosol] + 2 Na+ [cytosol]
   Genes: SLC5A6

1441. Na+/succinate symporter (HMR_9610)
   Na+ [extracellular] + succinate [extracellular] => Na+ [cytosol] + succinate [cytosol]
   Genes: SLC13A2

1442. HMR_9618
   1-methylnicotinamide [cytosol] <=> 1-methylnicotinamide [extracellular]
   Genes: SLC22A1

1443. HMR 9619 (HMR_9619)
   creatinine [extracellular] + H+ [extracellular] => creatinine [cytosol] + H+ [cytosol]
   Genes: SLC47A1 or SLC47A2

1444. HMR_4312
   D-glucitol [cytosol] <=> D-glucitol [extracellular]
   Genes: ARCN1 or COPE or COPA or COPB1 or COPG2 or COPG1 or COPB2

1445. Transport of Xenobiotic (4NPHte), EC 2.8.2.1
   PNP [extracellular] <=> PNP [cytosol]
   Evidence: PMID 8385949, 9219629

1446. Glucuronidated Compound Transport (5ADTSTSTERONEGLCte)
   5alpha-dihydrotestosterone-glucuronide [cytosol] + ATP [cytosol] + H2O [cytosol] => 5alpha-dihydrotestosterone-glucuronide [extracellular] + ADP [cytosol] + H+ [cytosol] + Pi [cytosol]
   Genes: ABCC1

1447. 5-Hydroxy-L-Tryptophan Secretion via Secretory Vesicle (ATP Driven) (5HTRPVESSEC), EC 1.13.11.52
   5-hydroxy-L-tryptophan [cytosol] + ATP [cytosol] + H2O [cytosol] => 5-hydroxy-L-tryptophan [extracellular] + ADP [cytosol] + H+ [cytosol] + Pi [cytosol]
   Genes: SLC18A1 or SLC18A2
   Evidence: PMID 12827358, 15383652

1448. ADPribose Transport (ADPRIBt), EC 3.6.1.13
   ADP-ribose [extracellular] => ADP-ribose [cytosol]
   Genes: CD38
   Evidence: PMID 8394137

1449. Adrenaline Secretion via Secretory Vesicle (ATP Driven) (ADRNLPVESSEC)
   adrenaline [cytosol] + ATP [cytosol] + H2O [cytosol] => ADP [cytosol] + adrenaline [extracellular] + H+ [cytosol] + Pi [cytosol]
   Genes: SLC18A1 or SLC18A2
   Evidence: PMID 12827358, 15383652

1450. Glucuronidated Compound Transport (AHANDROSTANGLCte), EC 2.6.1.44
   ATP [cytosol] + etiocholan-3alpha-ol-17-one 3-glucuronide [cytosol] + H2O [cytosol] => ADP [cytosol] + etiocholan-3alpha-ol-17-one 3-glucuronide [extracellular] + H+ [cytosol] + Pi [cytosol]
   Genes: ABCC1

1451. Glucuronidated Compound Transport (ANDRSTRNGLCte), EC 3.2.1.1
   androsterone-glucuronide [cytosol] + ATP [cytosol] + H2O [cytosol] => ADP [cytosol] + androsterone-glucuronide [extracellular] + H+ [cytosol] + Pi [cytosol]
   Genes: ABCC1

1452. Alpha-Tocotrienol (Vit. E) Transport (AVITE2t), EC 3.6.3.14
   alpha-tocotrienol [extracellular] => alpha-tocotrienol [cytosol]

1453. Biotin Transport via Sodium Symport (BTNt3i)
   ATP [cytosol] + biotin [extracellular] + H2O [cytosol] + Na+ [extracellular] => ADP [cytosol] + biotin [cytosol] + H+ [cytosol] + Na+ [cytosol] + Pi [cytosol]
   Genes: SLC5A6
   Evidence: PMID 10329687, 10334869, 12646417, 15561972, 9516450

1454. Biotin Uptake (Antiport) (BTNt4i)
   biotin [extracellular] + H+ [cytosol] => biotin [cytosol] + H+ [extracellular]
   Genes: SLC19A3
   Evidence: PMID 14770311, 15623830

1455. Beta-Carotene Transport via Diffusion (CAROtr)
   beta-carotene [extracellular] <=> beta-carotene [cytosol]
   Evidence: PMID 1503811

1456. Cortisol Transport (CRTSLt)
   cortisol [extracellular] <=> cortisol [cytosol]

1457. Glucuronidated Compound Transport (ESTRIOLGLCte), EC 2.7.7.14
   16-glucuronide-estriol [cytosol] + ATP [cytosol] + H2O [cytosol] => 16-glucuronide-estriol [extracellular] + ADP [cytosol] + H+ [cytosol] + Pi [cytosol]
   Genes: ABCC1

1458. ABC Transporter (ESTRONEGLCt)
   ATP [cytosol] + estrone-glucuronide [cytosol] + H2O [cytosol] => ADP [cytosol] + estrone-glucuronide [extracellular] + H+ [cytosol] + Pi [cytosol]
   Genes: ABCC3
   Evidence: PMID 11850532, 9738950, 9813153

1459. H+/K+ Gastric/Non-Gastric P-ATPase And ABC ATPase (HKt), EC 3.6.3.10
   ATP [cytosol] + H2O [cytosol] + K+ [extracellular] => ADP [cytosol] + H+ [extracellular] + K+ [cytosol] + Pi [cytosol]
   Genes: ATP4A or ATP4B
   Evidence: PMID 2160952, 7900835

1460. Transport of Lipoate  via Sodium Symport (LIPOti)
   ATP [cytosol] + H2O [cytosol] + lipoic acid [extracellular] + Na+ [extracellular] => ADP [cytosol] + H+ [cytosol] + lipoic acid [cytosol] + Na+ [cytosol] + Pi [cytosol]
   Genes: SLC5A6
   Evidence: PMID 10329687, 10334869, 12646417, 15561972, 9516450

1461. Na+/K+ Exchanging ATPase (NaKt), EC 3.6.3.9
   ATP [cytosol] + H2O [cytosol] + K+ [extracellular] + Na+ [cytosol] => ADP [cytosol] + H+ [cytosol] + K+ [cytosol] + Na+ [extracellular] + Pi [cytosol]
   Genes: ATP1A2 or ATP1B3 or ATP1B4 or ATP1A3 or ATP1B2 or ATP1A4 or ATP1B1 or ATP1A1
   Evidence: PMID 10456317, 8833915, 9159180

1462. Sodium Transport (Uniport) (NAt)
   Na+ [extracellular] <=> Na+ [cytosol]
   Genes: SLC5A1 or SLC5A5 or SLC5A3
   Evidence: PMID 10893432, 11024018, 11034615, 12679487, 12748858, 1372904, 15546855, 2490366, 7537337, 7789985, 8063771, 8559252, 8806637, 9341168

1463. Sodium/Ammonium Proton Antiporter (NAt5)
   Na+ [cytosol] + NH4+ [extracellular] <=> Na+ [extracellular] + NH4+ [cytosol]
   Genes: SLC9A3 or SLC9A1 or SLC9A2
   Evidence: PMID 10444453, 12845533, 2536298, 2581505, 7631746, 8199403, 8595899

1464. Transport of Ammonium ion via Proton Antiport (NH4t3r), EC 2.7.4.6
   H+ [extracellular] + NH4+ [cytosol] <=> H+ [cytosol] + NH4+ [extracellular]
   Genes: RHAG or RHBG
   Evidence: PMID 10444453, 11024028, 12920597, 1417776, 14966114, 15284342, 8595899

1465. Phosphatidylcholine Transporter (PCt)
   ATP [cytosol] + H2O [cytosol] + PC-LD pool [cytosol] => ADP [cytosol] + H+ [cytosol] + PC-LD pool [extracellular] + Pi [cytosol]
   Genes: ABCB4 or ABCA1
   Evidence: PMID 11826283, 7912658

1466. Phosphatidylethanolamine Flippase (PEFLIP), EC 3.6.3.1
   ATP [cytosol] + H2O [cytosol] + PE-LD pool [extracellular] => ADP [cytosol] + H+ [cytosol] + PE-LD pool [cytosol] + Pi [cytosol]
   Genes: ABCB4 or ATP8A1 or ATP10A
   Evidence: PMID 10198212, 10856717, 11353404

1467. Phosphatidylethanolamine Transport (PEt), EC 2.3.1.12
   PE-LD pool [extracellular] <=> PE-LD pool [cytosol]
   Evidence: PMID 11591435, 12814641, 15599942, 1679347, 7487879, 8188243

1468. Pantothenate Sodium Symporter Ii (PNTOt5)
   ATP [cytosol] + H2O [cytosol] + Na+ [extracellular] + pantothenate [extracellular] => ADP [cytosol] + H+ [cytosol] + Na+ [cytosol] + pantothenate [cytosol] + Pi [cytosol]
   Genes: SLC5A6
   Evidence: PMID 10329687, 10334869, 12646417, 15561972, 9516450

1469. Thiamine Triphosphate Transport in via Anion Antiport (THMTPt)
   3 H2O [extracellular] + thiamin-PPP [cytosol] => 3 H2O [cytosol] + thiamin-PPP [extracellular]
   Genes: SLC19A1
   Evidence: PMID 10542220, 14770311

1470. Glucuronidated Compound Transport (TSTSTERONEGLCte), EC 1.8.1.9
   ATP [cytosol] + H2O [cytosol] + testosterone glucuronide [cytosol] => ADP [cytosol] + H+ [cytosol] + Pi [cytosol] + testosterone glucuronide [extracellular]
   Genes: ABCC1

1471. ATP-Binding Cassette (ABC) Tcdb:3.A.1.208.9 (r0813), EC 1.14.13.70
   ATP [endoplasmic reticulum] + bilirubin-bisglucuronoside [endoplasmic reticulum] + H2O [endoplasmic reticulum] => ADP [endoplasmic reticulum] + bilirubin-bisglucuronoside [extracellular] + H+ [endoplasmic reticulum] + Pi [endoplasmic reticulum]
   Genes: ABCC3
   Evidence: PMID 16847695, 16983557

1472. ATP-Binding Cassette (ABC) Tcdb:3.A.1.204.5 (r0924)
   ATP [endoplasmic reticulum] + cholesterol [endoplasmic reticulum] + H2O [endoplasmic reticulum] => ADP [endoplasmic reticulum] + cholesterol [extracellular] + H+ [endoplasmic reticulum] + Pi [endoplasmic reticulum]
   Genes: ABCG5 or ABCG8
   Evidence: PMID 15209530

1473. ATP-Binding Cassette (ABC) Tcdb:3.A.1.201.2 (r1026)
   ATP [cytosol] + glycochenodeoxycholate [cytosol] + H2O [cytosol] => ADP [cytosol] + glycochenodeoxycholate [extracellular] + H+ [cytosol] + Pi [cytosol]
   Genes: ABCB11
   Evidence: PMID 14716480, 15209530, 15297262, 1599411, 17416343, 9068608

1474. ATP-Binding Cassette (ABC) Tcdb:3.A.1.201.2 (r1028)
   ATP [cytosol] + H2O [cytosol] + taurochenodeoxycholate [cytosol] => ADP [cytosol] + H+ [cytosol] + Pi [cytosol] + taurochenodeoxycholate [extracellular]
   Genes: ABCB11
   Evidence: PMID 15297262, 17416343

1475. Phosphate Transport In/Out via Na+ Symporter (PIt8)
   1.5 Na+ [extracellular] + Pi [extracellular] <=> 1.5 Na+ [cytosol] + Pi [cytosol]
   Genes: SLC20A1 or SLC20A2
   Evidence: PMID 12759754

1476. Transport of Alanylalanine by the Apical Pept1 Amino Acid Transporters (ALAALAPEPT1tc)
   H+ [extracellular] + D-Alanyl-D-Alanine [extracellular] => H+ [cytosol] + D-Alanyl-D-Alanine [cytosol]
   Genes: SLC15A1
   Evidence: PMID 7858848, 14965252, 14977407, 10330047

1477. Transport of L-Ascorbate by Svct1 Or Svct2 Transporter (ASCBSVCTtc)
   ascorbate [extracellular] + ATP [cytosol] + H2O [cytosol] + 2 Na+ [extracellular] => ADP [cytosol] + ascorbate [cytosol] + H+ [cytosol] + 2 Na+ [cytosol] + Pi [cytosol]
   Genes: SLC23A2 or SLC23A1
   Evidence: PMID 18094143, 11396616, 17222174

1478. Transport of L-Carnosine by the Apical Pept1 Amino Acid Transporters (CARPEPT1tc)
   H+ [extracellular] + carnosine [extracellular] => carnosine [cytosol] + H+ [cytosol]
   Genes: SLC15A1
   Evidence: PMID 7858848, 14965252, 14977407, 10330047

1479. Transport of Carnosine (CARNtr)
   carnosine [extracellular] <=> carnosine [cytosol]

1480. Transport of Glycyl-Glycine by the Apical Pept1 Amino Acid Transporters (GLYGLYPEPT1tc)
   Glycyl-Glycine [extracellular] => Glycyl-Glycine [cytosol]
   Genes: SLC15A1
   Evidence: PMID 7858848, 14965252, 14977407, 10330047

1481. Transport of Glycylphenylalanine by the Apical Pept1 Amino Acid Transporters (GLYPHEPEPT1tc)
   H+ [extracellular] + Glycyl-Phenylalanine [extracellular] => H+ [cytosol] + Glycyl-Phenylalanine [cytosol]
   Genes: SLC15A1
   Evidence: PMID 7858848, 14965252, 14977407, 10330047

1482. Transport of Glycylproline by the Apical Pept1 Amino Acid Transporters (GLYPROPEPT1tc)
   H+ [extracellular] + Glycylproline [extracellular] => H+ [cytosol] + Glycylproline [cytosol]
   Genes: SLC15A1
   Evidence: PMID 7858848, 14965252, 14977407, 10330047

1483. Transport of Glycylsarcosine by the Apical Pept1 Amino Acid Transporters (GLYSARPEPT1tc)
   H+ [extracellular] + Glycylsarcosine [extracellular] => H+ [cytosol] + Glycylsarcosine [cytosol]
   Genes: SLC15A1
   Evidence: PMID 7858848, 14965252, 14977407, 10330047

1484. Transport of Leucylglycine by the Apical Pept1 Amino Acid Transporters (LEUGLYPEPT1tc)
   H+ [extracellular] + Leucyl-Glycine [extracellular] => H+ [cytosol] + Leucyl-Glycine [cytosol]
   Genes: SLC15A1
   Evidence: PMID 7858848, 14965252, 14977407, 10330047

1485. Transport of Leucylleucine by the Apical Pept1 Amino Acid Transporters (LEULEUPEPT1tc)
   H+ [extracellular] + Leucylleucine [extracellular] => H+ [cytosol] + Leucylleucine [cytosol]
   Genes: SLC15A1
   Evidence: PMID 7858848, 14965252, 14977407, 10330047

1486. Transport of Nicotinate (NACHORCTL3le)
   H+ [extracellular] + nicotinate [extracellular] => H+ [cytosol] + nicotinate [cytosol]
   Genes: SLC22A13
   Evidence: PMID 18411268, 15728713

1487. Transport of Prolylglycine by the Apical Pept1 Amino Acid Transporters (PROGLYPEPT1tc)
   H+ [extracellular] + L-Prolinylglycine [extracellular] => H+ [cytosol] + L-Prolinylglycine [cytosol]
   Genes: SLC15A1
   Evidence: PMID 7858848, 14965252, 14977407, 10330047

1488. Transport of Taurine by Pat1 (TAUPAT1c)
   H+ [extracellular] + taurine [extracellular] => H+ [cytosol] + taurine [cytosol]
   Genes: SLC36A1
   Evidence: PMID 19074966, 18195088, 18400692, 15345686, 17123464

1489. Biotin Transport via Sodium Symport (BTNt3ile)
   ATP [cytosol] + biotin [extracellular] + H2O [cytosol] + 2 Na+ [extracellular] => ADP [cytosol] + biotin [cytosol] + H+ [cytosol] + 2 Na+ [cytosol] + Pi [cytosol]
   Genes: SLC5A6

1490. Hydrolysis of Cholesterol Ester by Cholesterol Esterase (CHOLESTle), EC 3.1.1.13
   cholesterol-ester pool + H2O => cholesterol + H+ + R Total  (extracellular)
   Genes: LIPA

1491. Uptake of Rtotal (RTOTALFATPc)
   ATP [cytosol] + CoA [cytosol] + R Total [extracellular] => AMP [cytosol] + PPi [cytosol] + R Total Coenzyme A [cytosol]
   Genes: SLC27A4
   Evidence: PMID 10518211, 20086080, 12856180

1492. Acid Phosphatase (FMN), Extracellular (FMNALKPle)
   H2O + FMN => Pi + riboflavin  (extracellular)
   Genes: ACP1 or ALPI

1493. Riboflavin Transport (ATP Dependent) (RIBFLVt3)
   ATP [cytosol] + H2O [cytosol] + riboflavin [extracellular] => ADP [cytosol] + H+ [cytosol] + Pi [cytosol] + riboflavin [cytosol]
   Genes: SLC52A3
   Evidence: PMID 8304455

1494. Secretion of Riboflavin (RIBFLVte)
   ATP [cytosol] + H2O [cytosol] + riboflavin [cytosol] => ADP [cytosol] + H+ [cytosol] + Pi [cytosol] + riboflavin [extracellular]
   Genes: SLC52A1 or SLC52A2
   Evidence: PMID 21854757, 20463145

1495. Pantothenate Sodium Symporter Ii (PNTOt5le)
   ATP [cytosol] + H2O [cytosol] + 2 Na+ [extracellular] + pantothenate [extracellular] => ADP [cytosol] + H+ [cytosol] + 2 Na+ [cytosol] + pantothenate [cytosol] + Pi [cytosol]
   Genes: SLC5A6

1496. Uptake of Rtotal2 (RTOTAL2FATPc)
   ATP [cytosol] + CoA [cytosol] + R Total 2 Position [extracellular] => AMP [cytosol] + PPi [cytosol] + R Total 2 Coenzyme A [cytosol]
   Genes: SLC27A4
   Evidence: PMID 10518211, 20086080, 12856180

1497. Uptake of Rtotal3 (RTOTAL3FATPc)
   ATP [cytosol] + CoA [cytosol] + R Total 3 Position [extracellular] => AMP [cytosol] + PPi [cytosol] + R Total 3 Coenzyme A [cytosol]
   Genes: SLC27A4
   Evidence: PMID 10518211, 20086080, 12856180

1498. Phosphatidylglycerol Transport by ABCa3 (PGLYCABCte)
   ATP [cytosol] + H2O [cytosol] + PG-CL pool [cytosol] => ADP [cytosol] + H+ [cytosol] + Pi [cytosol] + PG-CL pool [extracellular]
   Genes: ABCA3

1499. Vitamin Transport by ABCa4 (RETABCtc)
   ATP [cytosol] + H2O [cytosol] + retinal [extracellular] => ADP [cytosol] + H+ [cytosol] + Pi [cytosol] + retinal [cytosol]
   Genes: ABCA4

1500. CAMP Transport (ATP-Dependent) (CAMPt)
   ATP [cytosol] + cAMP [cytosol] + H2O [cytosol] => ADP [cytosol] + cAMP [extracellular] + H+ [cytosol] + Pi [cytosol]
   Genes: ABCC5 or ABCC11 or ABCC4
   Evidence: PMID 11447229, 12637526, 12835412, 14507663, 15631998

1501. CGMP Transport (ATP-Dependent) (CGMPt)
   ATP [cytosol] + cGMP [cytosol] + H2O [cytosol] => ADP [cytosol] + cGMP [extracellular] + H+ [cytosol] + Pi [cytosol]
   Genes: ABCC5 or ABCC11 or ABCC4
   Evidence: PMID 11447229, 12637526, 12835412, 14507663, 15631998

1502. Vitamin D3 Uptake (VITD3t2)
   vitamin D3 [extracellular] => vitamin D3 [cytosol]
   Genes: GOT2 or CD36

1503. Cholesterol Efflux (ATP Depedent) (CHSTEROLt)
   ATP [cytosol] + cholesterol [cytosol] + H2O [cytosol] => ADP [cytosol] + cholesterol [extracellular] + H+ [cytosol] + Pi [cytosol]
   Genes: ABCG5 or ABCG8 or ABCA1
   Evidence: PMID 10655069, 12600718

1504. Vitamin D Transport by Magalin And Cubulin (25HVITD3tin)
   calcidiol [extracellular] => calcidiol [cytosol]
   Genes: LRP2 or CUBN or GC

1505. Transport of O-Acetylcarnitine (ACRNte)
   Na+ [cytosol] + O-acetylcarnitine [cytosol] <=> Na+ [extracellular] + O-acetylcarnitine [extracellular]
   Genes: SLC22A5

1506. Transport of O-Propanoylcarnitine (PCRNte)
   Na+ [cytosol] + O-propanoylcarnitine [cytosol] => Na+ [extracellular] + O-propanoylcarnitine [extracellular]
   Genes: SLC22A5

1507. Transport of 6Z,9Z-Octadecadienoylcarnitine (LNELDCCRNte)
   (6Z,9Z)-octadecadienoylcarnitine [cytosol] + Na+ [cytosol] => Na+ [extracellular] + (6Z,9Z)-octadecadienoylcarnitine [extracellular]
   Genes: SLC22A5

1508. Transport of L-Oleoylcarnitine (ODECRNte)
   Na+ [cytosol] + octadecenoylcarnitine(5) [cytosol] => Na+ [extracellular] + octadecenoylcarnitine(5) [extracellular]
   Genes: SLC22A5

1509. Transport of O-Octadecanoyl-R-Carnitine (STCRNte)
   Na+ [cytosol] + stearoylcarnitine [cytosol] => Na+ [extracellular] + stearoylcarnitine [extracellular]
   Genes: SLC22A5

1510. Transport of L-Palmitoylcarnitine (PMTCRNte)
   L-palmitoylcarnitine [cytosol] + Na+ [cytosol] => Na+ [extracellular] + L-palmitoylcarnitine [extracellular]
   Genes: SLC22A5

1511. Transport of Palmitoleoyl-Carnitine (HDCECRNte)
   Na+ [cytosol] + palmitoleoyl-carnitine [cytosol] => Na+ [extracellular] + palmitoleoyl-carnitine [extracellular]
   Genes: SLC22A5

1512. Transport of Hippurate (Benzoylglycine), Extracellular (BGLYte)
   hippurate [cytosol] <=> hippurate [extracellular]

1513. Transport of N-Acetylmethionine, Extracellular (C02712te), EC 3.1.4.2
   Na+ [cytosol] + N-acetylmethionine [cytosol] <=> Na+ [extracellular] + N-acetylmethionine [extracellular]
   Genes: SLC13A3
   Evidence: PMID 15337171, 21554324

1514. Transport of Deoxycholate (C04483t1)
   3alpha,12alpha-dihydroxy-5beta-cholanate [cytosol] + ATP [cytosol] + H2O [cytosol] => ADP [cytosol] + H+ [cytosol] + Pi [cytosol] + 3alpha,12alpha-dihydroxy-5beta-cholanate [extracellular]
   Genes: ABCB11 or ABCC3 or ABCC11

1515. Transport of Taurodeoxycholate (C05463t1)
   ATP [cytosol] + H2O [cytosol] + taurodeoxycholate [cytosol] => ADP [cytosol] + H+ [cytosol] + Pi [cytosol] + taurodeoxycholate [extracellular]
   Genes: ABCB11 or ABCC3 or ABCC11

1516. Transport of 5Beta-Cholestane-3Alpha, 7Alpha, 12Alpha, 24S, 25-Pentol, Active Transport (CE1273t1)
   ATP [cytosol] + H2O [cytosol] + 5beta-cholestane-3alpha,7alpha,12alpha,24s,25-pentol [cytosol] => ADP [cytosol] + H+ [cytosol] + Pi [cytosol] + 5beta-cholestane-3alpha,7alpha,12alpha,24s,25-pentol [extracellular]
   Genes: ABCB11 or ABCC3 or ABCC11

1517. Transport of L-Pipecolic Acid by Sodium Symport, Extracellular (LPIPECOLt)
   Na+ [cytosol] + L-pipecolate [cytosol] <=> Na+ [extracellular] + L-pipecolate [extracellular]
   Evidence: PMID 7464982

1518. Transport of N-Acetyl-L-Aspartate (NACASPt)
   3 Na+ [cytosol] + N-acetyl-L-aspartate [cytosol] <=> 3 Na+ [extracellular] + N-acetyl-L-aspartate [extracellular]
   Evidence: PMID 15836629

1519. P-Cresol Uptake into the Liver (PCRESOLup)
   P-Cresol [extracellular] => P-Cresol [cytosol]
   Evidence: PMID 21343587

1520. Transport of Trehalose, Reversible (TREt)
   trehalose [extracellular] <=> trehalose [cytosol]
   Evidence: PMID 12065209

1521. Transport of AlaArgCys, Extracellular (ALAARGCYSt)
   H+ [extracellular] + Alanyl-Arginyl-Cysteine [extracellular] <=> H+ [cytosol] + Alanyl-Arginyl-Cysteine [cytosol]
   Genes: SLC15A1 or SLC15A2

1522. Transport of AlaArgGly, Extracellular (ALAARGGLYt)
   H+ [extracellular] + Alanyl-Arginyl-Glycine [extracellular] <=> H+ [cytosol] + Alanyl-Arginyl-Glycine [cytosol]
   Genes: SLC15A1 or SLC15A2

1523. Transport of AlaAsnLeu, Extracellular (ALAASNLEUt)
   H+ [extracellular] + Alanyl-Asparaginyl-Leucine [extracellular] <=> H+ [cytosol] + Alanyl-Asparaginyl-Leucine [cytosol]
   Genes: SLC15A1 or SLC15A2

1524. Transport of AlaGlyLys, Extracellular (ALAGLYLYSt)
   H+ [extracellular] + Alanyl-Glycyl-Lysine [extracellular] <=> H+ [cytosol] + Alanyl-Glycyl-Lysine [cytosol]
   Genes: SLC15A1 or SLC15A2

1525. Transport of AlaHisAla, Extracellular (ALAHISALAt)
   H+ [extracellular] + Alanyl-Histidyl-Alanine [extracellular] <=> H+ [cytosol] + Alanyl-Histidyl-Alanine [cytosol]
   Genes: SLC15A1 or SLC15A2

1526. Transport of AlaLysThr, Extracellular (ALALYSTHRt)
   H+ [extracellular] + Alanyl-Lysine-Threonine [extracellular] <=> H+ [cytosol] + Alanyl-Lysine-Threonine [cytosol]
   Genes: SLC15A1 or SLC15A2

1527. Transport of ArgAlaAla, Extracellular (ARGALAALAt)
   H+ [extracellular] + Arginyl-Alanyl-Alanine [extracellular] <=> H+ [cytosol] + Arginyl-Alanyl-Alanine [cytosol]
   Genes: SLC15A1 or SLC15A2

1528. Transport of ArgAlaPhe, Extracellular (ARGALAPHEt)
   H+ [extracellular] + Arginyl-Alanine-Phenylalanine [extracellular] <=> H+ [cytosol] + Arginyl-Alanine-Phenylalanine [cytosol]
   Genes: SLC15A1 or SLC15A2

1529. Transport of ArgAlaThr, Extracellular (ARGALATHRt)
   H+ [extracellular] + Arginyl-Alanyl-Threonine [extracellular] <=> H+ [cytosol] + Arginyl-Alanyl-Threonine [cytosol]
   Genes: SLC15A1 or SLC15A2

1530. Transport of ArgArg, Extracellular (ARGARGt)
   H+ [extracellular] + Arginyl-Arginine [extracellular] <=> H+ [cytosol] + Arginyl-Arginine [cytosol]
   Genes: SLC15A1 or SLC15A2

1531. Transport of ArgArgLys, Extracellular (ARGARGLYSt)
   H+ [extracellular] + Arginyl-Arginyl-Lysine [extracellular] <=> H+ [cytosol] + Arginyl-Arginyl-Lysine [cytosol]
   Genes: SLC15A1 or SLC15A2

1532. Transport of ArgArgMet, Extracellular (ARGARGMETt)
   H+ [extracellular] + Arginyl-Arginyl-Metheonine [extracellular] <=> H+ [cytosol] + Arginyl-Arginyl-Metheonine [cytosol]
   Genes: SLC15A1 or SLC15A2

1533. Transport of ArgCysGly, Extracellular (ARGCYSGLYt)
   H+ [extracellular] + Arginyl-Cystinyl-Glycine [extracellular] <=> H+ [cytosol] + Arginyl-Cystinyl-Glycine [cytosol]
   Genes: SLC15A1 or SLC15A2

1534. Transport of ArgCysSer, Extracellular (ARGCYSSERt)
   H+ [extracellular] + Arginyl-Cystinyl-Serine [extracellular] <=> H+ [cytosol] + Arginyl-Cystinyl-Serine [cytosol]
   Genes: SLC15A1 or SLC15A2

1535. Transport of ArgGluGlu, Extracellular (ARGGLUGLUt)
   H+ [extracellular] + Arginyl-Glutamyl-Glutamate [extracellular] <=> H+ [cytosol] + Arginyl-Glutamyl-Glutamate [cytosol]
   Genes: SLC15A1 or SLC15A2

1536. Transport of ArgGluPro, Extracellular (ARGGLUPROt)
   H+ [extracellular] + Arginyl-Glutamyl-Proline [extracellular] <=> H+ [cytosol] + Arginyl-Glutamyl-Proline [cytosol]
   Genes: SLC15A1 or SLC15A2

1537. Transport of ArgGlyGly, Extracellular (ARGGLYGLYt)
   H+ [extracellular] + Arginyl-Glycyl-Glycine [extracellular] <=> H+ [cytosol] + Arginyl-Glycyl-Glycine [cytosol]
   Genes: SLC15A1 or SLC15A2

1538. Transport of ArgHisThr, Extracellular (ARGHISTHRt)
   H+ [extracellular] + Arginyl-Histidyl-Threonine [extracellular] <=> H+ [cytosol] + Arginyl-Histidyl-Threonine [cytosol]
   Genes: SLC15A1 or SLC15A2

1539. Transport of ArgLeuPhe, Extracellular (ARGLEUPHEt)
   H+ [extracellular] + Arginyl-Leucyl-Phenylalanine [extracellular] <=> H+ [cytosol] + Arginyl-Leucyl-Phenylalanine [cytosol]
   Genes: SLC15A1 or SLC15A2